# Bacterial secretion system - Burkholderia mallei 23344
KEGG pathway bmal03070
Organism: Burkholderia mallei 23344 (Prokaryotes > Bacteria > Betaproteobacteria > Burkholderia)
The steps and any description are KEGG's general ones. This genome's genes are matched to them by orthology.
Class: Environmental Information Processing > Membrane transport

Gram-negative bacteria secrete a wide range of proteins whose functions include biogenesis of organelles, such as pilli and flagella, nutrient acquisition, virulence, and efflux of drugs and other toxins. Six distinct secretion systems have been shown to mediate protein export through the inner and outer membranes of Gram-negative bacteria. These pathways are highly conserved throughout the Gram-negative bacterial species. In Gram-positive bacteria, secreted proteins are commonly translocated across the single membrane by the Sec pathway or the two-arginine (Tat) pathway.

Genes
DM55_862: outer membrane efflux family protein [K12340]
eprI (DM55_4879): type III secretion apparatus needle protein [K03221]
DM55_4929: type III secretion outer membrane pore, YscC/HrcC family [K03219]
DM55_4940: bacterial type II/III secretion system short domain protein [K03219]
DM55_3217: secretory of YscJ/FliF family protein [K03222]
epaP (DM55_3211): type III secretion apparatus protein, YscR/HrcR family [K03226]
DM55_3210: type III secretion , HrpO family protein [K03227]
epaR (DM55_3222): type III secretion apparatus protein SpaR/YscT/HrcT [K03228]
DM55_3214: type III secretion , YscU/HrpY family protein [K03229]
DM55_3213: type III secretion , HrcV family protein [K03230]
invA (DM55_4874): invasion protein invA [K03230]
DM55_3220: type III secretion apparatus H+-transporting two-sector ATPase [K03224; EC 7.4.2.8]
epaO (DM55_3212): type III secretion apparatus protein, YscQ/HrcQ family [K03225]
epaO (DM55_4869): type III secretion apparatus protein, YscQ/HrcQ family [K03225]
DM55_3219: type III secretion apparatus protein, HrpE/YscL family [K03223]
gspD (DM55_1142): type II secretion system protein D [K02453]
DM55_1145: type IV pilus biogenesis family protein [K02452]
gspF (DM55_1144): type II secretion system protein F [K02455]
gspG (DM55_1146): type II secretion system protein G [K02456]
gspH (DM55_1147): type II secretion system protein H [K02457]
gspI (DM55_1148): type II secretion system protein I [K02458]
DM55_1149: putative general secretion pathway protein J [K02459]
DM55_1150: type II secretion system (T2SS), K family protein [K02460]
gspL (DM55_1151): type II secretion system protein L [K02461]
DM55_1152: type II secretion system (T2SS), M family protein [K02462]
gspE (DM55_1143): type II secretion system protein E [K02454; EC 7.4.2.8]
secD (DM55_1402): export membrane protein SecD [K03072]
secF (DM55_1403): export membrane protein SecF [K03074]
secE (DM55_1282): preprotein translocase, SecE subunit [K03073]
secG (DM55_2605): preprotein translocase, SecG subunit [K03075]
secY (DM55_1317): preprotein translocase, SecY subunit [K03076]
yajC (DM55_1401): preprotein translocase, YajC subunit [K03210]
yidC (DM55_396): membrane protein insertase, YidC/Oxa1 family [K03217]
secA (DM55_735): preprotein translocase, SecA subunit [K03070; EC 7.4.2.8]
ftsY (DM55_1068): signal recognition particle-docking protein FtsY [K03110]
secB (DM55_826): protein-export chaperone SecB [K03071]
ffh (DM55_707): signal recognition particle protein [K03106; EC 3.6.5.4]
tatA (DM55_1221): twin arginine-targeting translocase, TatA/E family protein [K03116]
tatB (DM55_1220): twin arginine-targeting protein translocase TatB [K03117]
tatC (DM55_1219): twin arginine-targeting protein translocase TatC [K03118]
DM55_3338: Rhs element Vgr family protein [K11904]
DM55_3886: Rhs element Vgr family protein [K11904]
DM55_4028: Rhs element Vgr family protein [K11904]
DM55_4029: Rhs element Vgr family protein [K11904]
DM55_4251: Rhs element Vgr family protein [K11904]
DM55_4705: Rhs element Vgr family protein [K11904]
DM55_3875: type VI secretion system effector, Hcp1 family protein [K11903]
DM55_4023: hypothetical protein [K11903]
DM55_4700: type VI secretion system effector, Hcp1 family protein [K11903]
DM55_3352: type VI secretion lipofamily protein [K11906]
DM55_3874: type VI secretion lipofamily protein [K11906]
DM55_4034: type VI secretion lipofamily protein [K11906]
DM55_3349: intracellular multiplication and macrophage-killing family protein [K11891]
DM55_3871: intracellular multiplication and macrophage-killing family protein [K11891]
DM55_4038: intracellular multiplication and macrophage-killing family protein [K11891]
DM55_4713: hypothetical protein [K11891]
DM55_865: intracellular multiplication and macrophage-killing family protein [K11891]
DM55_3350: type VI secretion system OmpA/MotB family protein [K11892]
DM55_3872: type VI secretion system OmpA/MotB family protein [K11892]
DM55_4037: type IV/VI secretion system , DotU family domain protein [K11892]
DM55_4712: type IV/VI secretion system , DotU family domain protein [K11892]
clpV (DM55_3339): type VI secretion ATPase, ClpV1 family [K11907]
clpV (DM55_3878): type VI secretion ATPase, ClpV1 family [K11907]
clpV (DM55_4027): type VI secretion ATPase, ClpV1 family [K11907]
clpV (DM55_4704): type VI secretion ATPase, ClpV1 family [K11907]
DM55_869: AAA domain family protein [K11907]

Compounds on the reference map, across all species
ATP
